# Cardiolipin Biosynthesis CL(12:0/14:1(9Z)/22:0/24:0) (PW006785)

Organism: Saccharomyces cerevisiae S288C
Source: YMDB

## Reactions of these enzymes among the pathway's metabolites
1. PA(12:0/14:1(9Z)) + Hydrogen Ion + Cytidine triphosphate => Pyrophosphate + CDP-DG(12:0/14:1(9Z)); enzyme: Phosphatidate cytidylyltransferase (CDS1), Phosphatidate cytidylyltransferase, mitochondrial (TAM41)
2. CDP-DG(12:0/14:1(9Z)) + Glycerol 3-phosphate => PGP(16:0/16:0) + Hydrogen Ion + Cytidine monophosphate; enzyme: CDP-diacylglycerol--glycerol-3-phosphate 3-phosphatidyltransferase (PGS1)
3. PGP(16:0/16:0) + water => phosphate + PG(16:0/16:0); enzyme: Phosphatidylglycerophosphatase GEP4, mitochondrial (GEP4)
4. PG(16:0/16:0) + CDP-DG(22:0/24:0) => Cytidine monophosphate + Hydrogen Ion + CL(12:0/14:1(9Z)/22:0/24:0); enzyme: Cardiolipin synthase (CRD1)
5. CL(12:0/14:1(9Z)/22:0/24:0) => 1-MLCL(0:0/16:0/16:0/16:0); enzyme: Cld1p (N1P9W4)
6. 2-MLCL(16:0/16:0/16:0/0:0) => CL(12:0/14:1(9Z)/22:0/24:0); enzyme: Taz1p (N1NWI7)

## Proteins
Probable 1-acyl-sn-glycerol-3-phosphate acyltransferase (SLC1, YDL052C, P33333); Glycerol-3-phosphate O-acyltransferase 1 (GPT1, YBL011W, P32784); Glycerol-3-phosphate O-acyltransferase 2 (GPT2, YKR067W, P36148); Lysophospholipid acyltransferase (ALE1, YOR175C, Q08548); CDP-diacylglycerol--glycerol-3-phosphate 3-phosphatidyltransferase (PGS1, YCL004W, P25578); Phosphatidate cytidylyltransferase (CDS1, YBR029C, P38221); Cardiolipin synthase (CRD1, YDL142C, Q07560); Lipase 5 (TGL5, YOR081C, Q12043); Lipase 4 (TGL4, YKR089C, P36165); Phosphatidylglycerophosphatase GEP4, mitochondrial (GEP4, YHR100C, P38812); Taz1p (N1NWI7); Cld1p (N1P9W4); Mitochondrial distribution and morphology protein 35 (MDM35, YKL053C-A, O60200); Mitochondrial distribution and morphology protein 10 (MDM10, YAL010C, P18409); Maintenance of mitochondrial morphology protein 1 (MMM1, YLL006W, P41800); Mitochondrial distribution and morphology protein 34 (MDM34, YGL219C, P53083); Phosphatidate cytidylyltransferase, mitochondrial (TAM41, YGR046W, P53230); Protein UPS1, mitochondrial (UPS1, YLR193C, Q05776); Lysophosphatidic acid:oleoyl-CoA acyltransferase 1 (LOA1, YPR139C, Q06508); Mitochondrial distribution and morphology protein 12 (MDM12, YOL009C, Q92328)

## Metabolites
Coenzyme A; Glycerol 3-phosphate; Pyrophosphate; LPA(16:0/0:0); Cytidine triphosphate; Palmityl-CoA; Dihydroxyacetone phosphate; Cytidine monophosphate; NADPH; NADP; hexadec-2-enoyl-CoA; palmitoyl-CoA; hydron; water; phosphate; PA(16:0/16:1(9Z)); CL(12:0/14:1(9Z)/22:0/24:0); 1-MLCL(0:0/16:0/16:0/16:0); 2-MLCL(16:0/16:0/16:0/0:0); CDP-DG(12:0/14:1(9Z)); CDP-DG(22:0/24:0); PA(12:0/14:1(9Z)); PGP(16:0/16:0); PG(16:0/16:0); Glycerone phosphate